Transport, periplasmatic in Escherichia coli O104 H4 str GOS1 (part 4 of 6)
Subsystem of AGORA2 Escherichia coli O104 H4 str GOS1, a genome-scale metabolic model of Escherichia coli O104 H4 str GOS1, version 2.01. It holds 1157 reactions.

reaction | equation | compartment | EC | gene rule | PMID
GLYASPabcpp: Glycyl-L-aspartate transport via ABC system, periplasmatic | ATP [cytosol] + Glycyl-L-aspartate [periplasm] + H2O [cytosol] -> ADP [cytosol] + Glycyl-L-aspartate [cytosol] + H+ [cytosol] + phosphate [cytosol] | several | - | - | -
GLYBtex: glycine betaine diffusion extracellular to periplasm | glycine betaine [extracellular space] <-> glycine betaine [periplasm] | several | - | - | -
GLYBabcpp: Glycine betaine transport via ABC system, periplasmatic | ATP [cytosol] + glycine betaine [periplasm] + H2O [cytosol] -> ADP [cytosol] + glycine betaine [cytosol] + H+ [cytosol] + phosphate [cytosol] | several | - | - | -
GLYBt2rpp: Glycine betaine transport via proton symport, reversible, periplasmatic | glycine betaine [periplasm] + H+ [periplasm] <-> glycine betaine [cytosol] + H+ [cytosol] | several | - | - | -
GLYC3Ptex: Glycerol 3-phosphate diffusion extracellular to periplasm | Glycerol 3-phosphate [extracellular space] <-> Glycerol 3-phosphate [periplasm] | several | - | - | -
GLYC3Pabcpp: sn-Glycerol 3-phosphate transport via ABC system, periplasmatic | ATP [cytosol] + Glycerol 3-phosphate [periplasm] + H2O [cytosol] -> ADP [cytosol] + Glycerol 3-phosphate [cytosol] + H+ [cytosol] + phosphate [cytosol] | several | 3.6.3.20 | - | -
GLYC3Ptipp: glycerol-3-phosphate transport in via proton symport irreversible, periplasmatic | Glycerol 3-phosphate [periplasm] + H+ [periplasm] -> Glycerol 3-phosphate [cytosol] + H+ [cytosol] | several | - | - | -
GLYCLTtex: glycolate diffusion extracellular to periplasm | glycolate [extracellular space] <-> glycolate [periplasm] | several | - | - | -
GLYCLTt2rpp: glycolate transport via proton symport, reversible, periplasmatic | glycolate [periplasm] + H+ [periplasm] <-> glycolate [cytosol] + H+ [cytosol] | several | - | - | -
GLYCYStex: Gly-Cys diffusion extracellular to periplasm | Gly-Cys [extracellular space] <-> Gly-Cys [periplasm] | several | - | - | -
GLYCYSabcpp: Gly-Cys ABC transporter, periplasmatic | ATP [cytosol] + Gly-Cys [periplasm] + H2O [cytosol] -> ADP [cytosol] + Gly-Cys [cytosol] + H+ [cytosol] + phosphate [cytosol] | several | - | - | -
GLYCtex: Glycerol diffusion extracellular to periplasm | Glycerol [extracellular space] <-> Glycerol [periplasm] | several | - | - | -
GLYCtpp: Glycerol Transport via Channel, periplasmatic | Glycerol [cytosol] <-> Glycerol [periplasm] | several | - | - | -
GLYGLNtex: Glycyl-L-glutamine diffusion extracellular to periplasm | Glycyl-L-glutamine [extracellular space] <-> Glycyl-L-glutamine [periplasm] | several | - | - | -
GLYGLNabcpp: Glycyl-L-glutamine transport via ABC system, periplasmatic | ATP [cytosol] + Glycyl-L-glutamine [periplasm] + H2O [cytosol] -> ADP [cytosol] + Glycyl-L-glutamine [cytosol] + H+ [cytosol] + phosphate [cytosol] | several | - | - | -
GLYGLUtex: Glycyl-L-glutamate diffusion extracellular to periplasm | Glycyl-L-glutamate [extracellular space] <-> Glycyl-L-glutamate [periplasm] | several | - | - | -
GLYGLUabcpp: Glycyl-L-glutamate transport via ABC system, periplasmatic | ATP [cytosol] + Glycyl-L-glutamate [periplasm] + H2O [cytosol] -> ADP [cytosol] + Glycyl-L-glutamate [cytosol] + H+ [cytosol] + phosphate [cytosol] | several | - | - | -
GLYLEUtex: Glycylleucine diffusion extracellular to periplasm | Glycylleucine [extracellular space] <-> Glycylleucine [periplasm] | several | - | - | -
GLYLEUPEPT1tcpp: Transport of Glycylleucine by the Apical Pept1 Amino Acid Transporters, periplasmatic | Glycylleucine [periplasm] + H+ [periplasm] -> Glycylleucine [cytosol] + H+ [cytosol] | several | - | - | -
GLYMETtex: Glycyl-L-methionine diffusion extracellular to periplasm | Glycyl-L-methionine [extracellular space] <-> Glycyl-L-methionine [periplasm] | several | - | - | -
GLYMETabcpp: Glycyl-L-methionine transport via ABC system, periplasmatic | ATP [cytosol] + Glycyl-L-methionine [periplasm] + H2O [cytosol] -> ADP [cytosol] + Glycyl-L-methionine [cytosol] + H+ [cytosol] + phosphate [cytosol] | several | - | - | -
GLYPHEtex: Glycylphenylalanine diffusion extracellular to periplasm | Glycylphenylalanine [extracellular space] <-> Glycylphenylalanine [periplasm] | several | - | - | -
GLYPHEabcpp: Glycyl-L-phenylalanine transport via ABC system, periplasmatic | ATP [cytosol] + Glycylphenylalanine [periplasm] + H2O [cytosol] -> ADP [cytosol] + Glycylphenylalanine [cytosol] + H+ [cytosol] + phosphate [cytosol] | several | - | - | -
GLYPROtex: Glycylproline diffusion extracellular to periplasm | Glycylproline [extracellular space] <-> Glycylproline [periplasm] | several | - | - | -
GLYPROabcpp: Glycyl-L-proline transport via ABC system, periplasmatic | ATP [cytosol] + Glycylproline [periplasm] + H2O [cytosol] -> ADP [cytosol] + Glycylproline [cytosol] + H+ [cytosol] + phosphate [cytosol] | several | - | - | -
GLYTYRtex: Glycyl-L-tyrosine diffusion extracellular to periplasm | Glycyl-L-tyrosine [extracellular space] <-> Glycyl-L-tyrosine [periplasm] | several | - | - | -
GLYTYRabcpp: Glycyl-L-tyrosine transport via ABC system, periplasmatic | ATP [cytosol] + Glycyl-L-tyrosine [periplasm] + H2O [cytosol] -> ADP [cytosol] + Glycyl-L-tyrosine [cytosol] + H+ [cytosol] + phosphate [cytosol] | several | - | - | -
GLYtex: Glycine diffusion extracellular to periplasm | Glycine [extracellular space] <-> Glycine [periplasm] | several | - | - | -
GLYt2rpp: Glycine Reversible Transport via Proton Symport, periplasmatic | Glycine [periplasm] + H+ [periplasm] <-> Glycine [cytosol] + H+ [cytosol] | several | - | - | -
GMFL_GLCtex: Gemfibrozil 1-O-Beta-Glucuronide diffusion extracellular to periplasm | Gemfibrozil 1-O-Beta-Glucuronide [extracellular space] <-> Gemfibrozil 1-O-Beta-Glucuronide [periplasm] | several | - | - | -
GMFL_GLCt2pp: Glucuronate transport in via proton symport Gemfibrozil 1-O-Beta-Glucuronide, periplasmatic | Gemfibrozil 1-O-Beta-Glucuronide [periplasm] + H+ [periplasm] -> Gemfibrozil 1-O-Beta-Glucuronide [cytosol] + H+ [cytosol] | several | - | - | -
GMFL_MIII_GLCtex: M3 Glucuronide diffusion extracellular to periplasm | M3 Glucuronide [extracellular space] <-> M3 Glucuronide [periplasm] | several | - | - | -
GMFL_MIII_GLCt2pp: Glucuronate transport in via proton symport M3 Glucuronide, periplasmatic | M3 Glucuronide [periplasm] + H+ [periplasm] -> M3 Glucuronide [cytosol] + H+ [cytosol] | several | - | - | -
GMFL_MIIItepp: beta-glucuronidase reaction product export Gemfibrozil M3 (Benzoic Acid Metabolite), periplasmatic | Gemfibrozil M3 (Benzoic Acid Metabolite) [cytosol] -> Gemfibrozil M3 (Benzoic Acid Metabolite) [periplasm] | several | - | - | -
GMFL_MIIItex: Gemfibrozil M3 (Benzoic Acid Metabolite) diffusion extracellular to periplasm | Gemfibrozil M3 (Benzoic Acid Metabolite) [extracellular space] <-> Gemfibrozil M3 (Benzoic Acid Metabolite) [periplasm] | several | - | - | -
GMFL_MII_GLCtex: M2 Glucuronide diffusion extracellular to periplasm | M2 Glucuronide [extracellular space] <-> M2 Glucuronide [periplasm] | several | - | - | -
GMFL_MII_GLCt2pp: Glucuronate transport in via proton symport M2 Glucuronide, periplasmatic | M2 Glucuronide [periplasm] + H+ [periplasm] -> M2 Glucuronide [cytosol] + H+ [cytosol] | several | - | - | -
GMFL_MIItepp: beta-glucuronidase reaction product export Gemfibrozil M2 (Benzyl Alcohol Metabolite), periplasmatic | Gemfibrozil M2 (Benzyl Alcohol Metabolite) [cytosol] -> Gemfibrozil M2 (Benzyl Alcohol Metabolite) [periplasm] | several | - | - | -
GMFL_MIItex: Gemfibrozil M2 (Benzyl Alcohol Metabolite) diffusion extracellular to periplasm | Gemfibrozil M2 (Benzyl Alcohol Metabolite) [extracellular space] <-> Gemfibrozil M2 (Benzyl Alcohol Metabolite) [periplasm] | several | - | - | -
GMFL_MI_GLCtex: M1 Glucuronide diffusion extracellular to periplasm | M1 Glucuronide [extracellular space] <-> M1 Glucuronide [periplasm] | several | - | - | -
GMFL_MI_GLCt2pp: Glucuronate transport in via proton symport M1 Glucuronide, periplasmatic | M1 Glucuronide [periplasm] + H+ [periplasm] -> M1 Glucuronide [cytosol] + H+ [cytosol] | several | - | - | -
GMFL_MItepp: beta-glucuronidase reaction product export Gemfibrozil M1 (4-Ring Hydroxylated Metabolite), periplasmatic | Gemfibrozil M1 (4-Ring Hydroxylated Metabolite) [cytosol] -> Gemfibrozil M1 (4-Ring Hydroxylated Metabolite) [periplasm] | several | - | - | -
GMFL_MItex: Gemfibrozil M1 (4-Ring Hydroxylated Metabolite) diffusion extracellular to periplasm | Gemfibrozil M1 (4-Ring Hydroxylated Metabolite) [extracellular space] <-> Gemfibrozil M1 (4-Ring Hydroxylated Metabolite) [periplasm] | several | - | - | -
GMFLtepp: beta-glucuronidase reaction product export Gemfibrozil, periplasmatic | Gemfibrozil [cytosol] -> Gemfibrozil [periplasm] | several | - | - | -
GMFLtex: Gemfibrozil diffusion extracellular to periplasm | Gemfibrozil [extracellular space] <-> Gemfibrozil [periplasm] | several | - | - | -
GSNtex: Guanosine diffusion extracellular to periplasm | Guanosine [extracellular space] <-> Guanosine [periplasm] | several | - | - | -
GSNt2rpp: Guanosine Transport in via Proton Symport Reversible, periplasmatic | Guanosine [periplasm] + H+ [periplasm] <-> Guanosine [cytosol] + H+ [cytosol] | several | - | - | -
GTACMPtex: glucuronide-thiomethyl-acetaminophen conjugate diffusion extracellular to periplasm | glucuronide-thiomethyl-acetaminophen conjugate [extracellular space] <-> glucuronide-thiomethyl-acetaminophen conjugate [periplasm] | several | - | - | -
GTACMPt2pp: Glucuronate transport in via proton symport glucuronide-thiomethyl-acetaminophen conjugate, periplasmatic | glucuronide-thiomethyl-acetaminophen conjugate [periplasm] + H+ [periplasm] -> glucuronide-thiomethyl-acetaminophen conjugate [cytosol] + H+ [cytosol] | several | - | - | -
H2Otex: Water diffusion extracellular to periplasm | H2O [extracellular space] <-> H2O [periplasm] | several | - | - | -
H2Otpp: H2O Transport via Diffusion, periplasmatic | H2O [periplasm] <-> H2O [cytosol] | several | - | - | -
H2tdpp: hydrogen transport, periplasmatic | Hydrogen [cytosol] <-> Hydrogen [periplasm] | several | - | - | -
H2tex: Hydrogen diffusion extracellular to periplasm | Hydrogen [extracellular space] <-> Hydrogen [periplasm] | several | - | - | -
HDCAtex: Hexadecanoate (n-C16:0) diffusion extracellular to periplasm | Hexadecanoate (n-C16:0) [extracellular space] <-> Hexadecanoate (n-C16:0) [periplasm] | several | - | - | -
HDCAt2pp: Hexadecanoate transport via proton symport, periplasmatic | H+ [periplasm] + Hexadecanoate (n-C16:0) [periplasm] -> H+ [cytosol] + Hexadecanoate (n-C16:0) [cytosol] | several | - | - | -
HEXStex: hexanesulfonate diffusion extracellular to periplasm | hexanesulfonate [extracellular space] <-> hexanesulfonate [periplasm] | several | - | - | -
HEXSabcpp: hexanesulfonate transport via ABC system, periplasmatic | ATP [cytosol] + H2O [cytosol] + hexanesulfonate [periplasm] -> ADP [cytosol] + H+ [cytosol] + hexanesulfonate [cytosol] + phosphate [cytosol] | several | - | - | -
HG2abcpp: Mercury (Hg+2) ABC transporter, periplasmatic | ATP [cytosol] + H2O [cytosol] + Hg2+ [cytosol] -> ADP [cytosol] + H+ [cytosol] + Hg2+ [periplasm] + phosphate [cytosol] | several | - | - | -
HG2tex: Hg2+ diffusion extracellular to periplasm | Hg2+ [extracellular space] <-> Hg2+ [periplasm] | several | - | - | -
HIS_Ltex: L-histidine diffusion extracellular to periplasm | L-histidine [extracellular space] <-> L-histidine [periplasm] | several | - | - | -
HISCAT1pp: Transport of L-Histidine by Y+ Transporter, periplasmatic | L-histidine [cytosol] <-> L-histidine [periplasm] | several | - | - | -
HISabcpp: L-histidine transport via ABC system, periplasmatic | ATP [cytosol] + H2O [cytosol] + L-histidine [periplasm] -> ADP [cytosol] + H+ [cytosol] + L-histidine [cytosol] + phosphate [cytosol] | several | 3.6.3.21 | - | -
HISt2pp: L histidine transport in via proton symport, periplasmatic | H+ [periplasm] + L-histidine [periplasm] -> H+ [cytosol] + L-histidine [cytosol] | several | - | - | -
HST_37_DIGLCtex: Hesperetin 3,7-Diglucuronide diffusion extracellular to periplasm | Hesperetin 3,7-Diglucuronide [extracellular space] <-> Hesperetin 3,7-Diglucuronide [periplasm] | several | - | - | -
HST_37_DIGLCt2pp: Glucuronate transport in via proton symport Hesperetin 3 7-Diglucuronide, periplasmatic | H+ [periplasm] + Hesperetin 3,7-Diglucuronide [periplasm] -> H+ [cytosol] + Hesperetin 3,7-Diglucuronide [cytosol] | several | - | - | -
HST_3GLC_7Stex: Hesperetin 3-O-Glucuronide 7-Sulfate diffusion extracellular to periplasm | Hesperetin 3-O-Glucuronide 7-Sulfate [extracellular space] <-> Hesperetin 3-O-Glucuronide 7-Sulfate [periplasm] | several | - | - | -
HST_3GLC_7St2pp: Glucuronate transport in via proton symport Hesperetin 3-O-Glucuronide 7-Sulfate, periplasmatic | H+ [periplasm] + Hesperetin 3-O-Glucuronide 7-Sulfate [periplasm] -> H+ [cytosol] + Hesperetin 3-O-Glucuronide 7-Sulfate [cytosol] | several | - | - | -
HST_3_GLCtex: Hesperetin 3-O-Glucuronide (Aglycone Of Hesperidin) diffusion extracellular to periplasm | Hesperetin 3-O-Glucuronide (Aglycone Of Hesperidin) [extracellular space] <-> Hesperetin 3-O-Glucuronide (Aglycone Of Hesperidin) [periplasm] | several | - | - | -
HST_3_GLCt2pp: Glucuronate transport in via proton symport Hesperetin 3-O-Glucuronide (Aglycone Of Hesperidin), periplasmatic | H+ [periplasm] + Hesperetin 3-O-Glucuronide (Aglycone Of Hesperidin) [periplasm] -> H+ [cytosol] + Hesperetin 3-O-Glucuronide (Aglycone Of Hesperidin) [cytosol] | several | - | - | -
HST_3_GLCtepp: beta-glucuronidase reaction product export Hesperetin 3-O-Glucuronide (Aglycone Of Hesperidin), periplasmatic | Hesperetin 3-O-Glucuronide (Aglycone Of Hesperidin) [cytosol] -> Hesperetin 3-O-Glucuronide (Aglycone Of Hesperidin) [periplasm] | several | - | - | -
HST_3_Stepp: beta-glucuronidase reaction product export Hesperetin 3-O-Sulfate, periplasmatic | Hesperetin 3-O-Sulfate [cytosol] -> Hesperetin 3-O-Sulfate [periplasm] | several | - | - | -
HST_3_Stex: Hesperetin 3-O-Sulfate diffusion extracellular to periplasm | Hesperetin 3-O-Sulfate [extracellular space] <-> Hesperetin 3-O-Sulfate [periplasm] | several | - | - | -
HST_7GLC_3Stex: Hesperetin 7-O-Glucuronide 3-Sulfate diffusion extracellular to periplasm | Hesperetin 7-O-Glucuronide 3-Sulfate [extracellular space] <-> Hesperetin 7-O-Glucuronide 3-Sulfate [periplasm] | several | - | - | -
HST_7GLC_3St2pp: Glucuronate transport in via proton symport Hesperetin 7-O-Glucuronide 3-Sulfate, periplasmatic | H+ [periplasm] + Hesperetin 7-O-Glucuronide 3-Sulfate [periplasm] -> H+ [cytosol] + Hesperetin 7-O-Glucuronide 3-Sulfate [cytosol] | several | - | - | -
HST_7_GLCtex: Hesperetin 7-O-Glucuronide (Aglycone Of Hesperidin) diffusion extracellular to periplasm | Hesperetin 7-O-Glucuronide (Aglycone Of Hesperidin) [extracellular space] <-> Hesperetin 7-O-Glucuronide (Aglycone Of Hesperidin) [periplasm] | several | - | - | -
HST_7_GLCt2pp: Glucuronate transport in via proton symport Hesperetin 7-O-Glucuronide (Aglycone Of Hesperidin), periplasmatic | H+ [periplasm] + Hesperetin 7-O-Glucuronide (Aglycone Of Hesperidin) [periplasm] -> H+ [cytosol] + Hesperetin 7-O-Glucuronide (Aglycone Of Hesperidin) [cytosol] | several | - | - | -
HST_7_GLCtepp: beta-glucuronidase reaction product export Hesperetin 7-O-Glucuronide (Aglycone Of Hesperidin), periplasmatic | Hesperetin 7-O-Glucuronide (Aglycone Of Hesperidin) [cytosol] -> Hesperetin 7-O-Glucuronide (Aglycone Of Hesperidin) [periplasm] | several | - | - | -
HST_7_Stepp: beta-glucuronidase reaction product export Hesperetin 7-O-Sulfate, periplasmatic | Hesperetin 7-O-Sulfate [cytosol] -> Hesperetin 7-O-Sulfate [periplasm] | several | - | - | -
HST_7_Stex: Hesperetin 7-O-Sulfate diffusion extracellular to periplasm | Hesperetin 7-O-Sulfate [extracellular space] <-> Hesperetin 7-O-Sulfate [periplasm] | several | - | - | -
HSTtepp: beta-glucuronidase reaction product export Hesperetin, periplasmatic | Hesperetin [cytosol] -> Hesperetin [periplasm] | several | - | - | -
HSTtex: Hesperetin diffusion extracellular to periplasm | Hesperetin [extracellular space] <-> Hesperetin [periplasm] | several | - | - | -
HXANtex: Hypoxanthine diffusion extracellular to periplasm | Hypoxanthine [extracellular space] <-> Hypoxanthine [periplasm] | several | - | - | -
HYXNtipp: Hypoxanthine transport irreversible, periplasmatic | Hypoxanthine [periplasm] -> Hypoxanthine [cytosol] | several | - | - | -
Htex: proton diffusion extracellular to periplasm | H+ [extracellular space] <-> H+ [periplasm] | several | - | - | -
IBUPGLUCtex: ibuprofen acyl glucuronide diffusion extracellular to periplasm | ibuprofen acyl glucuronide [extracellular space] <-> ibuprofen acyl glucuronide [periplasm] | several | - | - | -
IBUPGLUCt2pp: Glucuronate transport in via proton symport ibuprofen acyl glucuronide, periplasmatic | H+ [periplasm] + ibuprofen acyl glucuronide [periplasm] -> H+ [cytosol] + ibuprofen acyl glucuronide [cytosol] | several | - | - | -
IBUP_Stepp: beta-glucuronidase reaction product export ibuprofen-S, periplasmatic | ibuprofen-S [cytosol] -> ibuprofen-S [periplasm] | several | - | - | -
IBUP_Stex: ibuprofen-S diffusion extracellular to periplasm | ibuprofen-S [extracellular space] <-> ibuprofen-S [periplasm] | several | - | - | -
IDON_Ltex: L-Idonate diffusion extracellular to periplasm | L-Idonate [extracellular space] <-> L-Idonate [periplasm] | several | - | - | -
IDONt2rpp: L-idonate transport via proton symport, reversible, periplasmatic | H+ [periplasm] + L-Idonate [periplasm] <-> H+ [cytosol] + L-Idonate [cytosol] | several | 3.6.3 | - | -
ILE_Ltex: L-isoleucine diffusion extracellular to periplasm | L-isoleucine [extracellular space] <-> L-isoleucine [periplasm] | several | - | - | -
ILEabcpp: L-isoleucine transport via ABC system, periplasmatic | ATP [cytosol] + H2O [cytosol] + L-isoleucine [periplasm] -> ADP [cytosol] + H+ [cytosol] + L-isoleucine [cytosol] + phosphate [cytosol] | several | - | - | -
ILEt2rpp: L-isoleucine reversible transport via proton symport, periplasmatic | H+ [periplasm] + L-isoleucine [periplasm] <-> H+ [cytosol] + L-isoleucine [cytosol] | several | - | - | -
ILEt4pp: Transport of L-Isoleucine  via Sodium Symport, periplasmatic | L-isoleucine [periplasm] + Sodium [periplasm] -> L-isoleucine [cytosol] + Sodium [cytosol] | several | - | - | -
IMN_GLCtex: Indomethacin Glucuronide diffusion extracellular to periplasm | Indomethacin Glucuronide [extracellular space] <-> Indomethacin Glucuronide [periplasm] | several | - | - | -
IMN_GLCt2pp: Glucuronate transport in via proton symport Indomethacin Glucuronide, periplasmatic | H+ [periplasm] + Indomethacin Glucuronide [periplasm] -> H+ [cytosol] + Indomethacin Glucuronide [cytosol] | several | - | - | -
IMNtepp: beta-glucuronidase reaction product export Indomethacin, periplasmatic | Indomethacin [cytosol] -> Indomethacin [periplasm] | several | - | - | -
IMNtex: Indomethacin diffusion extracellular to periplasm | Indomethacin [extracellular space] <-> Indomethacin [periplasm] | several | - | - | -
IND3ACtex: indole-3-acetate diffusion extracellular to periplasm | indole-3-acetate [extracellular space] <-> indole-3-acetate [periplasm] | several | - | - | -
IND3ACt2rpp: Indole-3-acetate transport in via proton symport reversible, periplasmatic | H+ [periplasm] + indole-3-acetate [periplasm] <-> H+ [cytosol] + indole-3-acetate [cytosol] | several | - | - | -
INDOLEtex: Indole diffusion extracellular to periplasm | Indole [extracellular space] <-> Indole [periplasm] | several | - | - | -
INDOLEt2rpp: Indole transport via proton symport, reversible, periplasmatic | H+ [periplasm] + Indole [periplasm] <-> H+ [cytosol] + Indole [cytosol] | several | - | - | -
INStex: Inosine diffusion extracellular to periplasm | Inosine [extracellular space] <-> Inosine [periplasm] | several | - | - | -
INSt2pp: Inosine Transport in via Proton Symport, Reversible, periplasmatic | H+ [periplasm] + Inosine [periplasm] <-> H+ [cytosol] + Inosine [cytosol] | several | - | - | -
INV_M1tex: Indanyl Glucuronide M1 diffusion extracellular to periplasm | Indanyl Glucuronide M1 [extracellular space] <-> Indanyl Glucuronide M1 [periplasm] | several | - | - | -
INV_M1t2pp: Glucuronate transport in via proton symport Indanyl Glucuronide M1, periplasmatic | H+ [periplasm] + Indanyl Glucuronide M1 [periplasm] -> H+ [cytosol] + Indanyl Glucuronide M1 [cytosol] | several | - | - | -
INVtepp: beta-glucuronidase reaction product export Indinavir, periplasmatic | Indinavir [cytosol] -> Indinavir [periplasm] | several | - | - | -
INVtex: Indinavir diffusion extracellular to periplasm | Indinavir [extracellular space] <-> Indinavir [periplasm] | several | - | - | -
ISETACtex: Isethionic acid diffusion extracellular to periplasm | Isethionic acid [extracellular space] <-> Isethionic acid [periplasm] | several | - | - | -
ISETACabcpp: isethionate transport via ABC system, periplasmatic | ATP [cytosol] + H2O [cytosol] + Isethionic acid [periplasm] -> ADP [cytosol] + H+ [cytosol] + Isethionic acid [cytosol] + phosphate [cytosol] | several | - | - | -
ISNZDtex: Isoniazid diffusion extracellular to periplasm | Isoniazid [extracellular space] <-> Isoniazid [periplasm] | several | - | - | -
ISNZDppp: Isoniazid permease, periplasmatic | Isoniazid [periplasm] <-> Isoniazid [cytosol] | several | - | - | -
ISOSORBIDE_5MN_GLCtex: Isosorbide 5-Mononitrate 2-Beta-D-Glucuronide diffusion extracellular to periplasm | Isosorbide 5-Mononitrate 2-Beta-D-Glucuronide [extracellular space] <-> Isosorbide 5-Mononitrate 2-Beta-D-Glucuronide [periplasm] | several | - | - | -
ISOSORBIDE_5MN_GLCt2pp: Glucuronate transport in via proton symport Isosorbide 5-Mononitrate 2-Beta-D-Glucuronide, periplasmatic | H+ [periplasm] + Isosorbide 5-Mononitrate 2-Beta-D-Glucuronide [periplasm] -> H+ [cytosol] + Isosorbide 5-Mononitrate 2-Beta-D-Glucuronide [cytosol] | several | - | - | -
ISOSORBIDE_5MNtepp: beta-glucuronidase reaction product export Isosorbide 5-Mononitrate, periplasmatic | Isosorbide 5-Mononitrate [cytosol] -> Isosorbide 5-Mononitrate [periplasm] | several | - | - | -
ISOSORBIDE_5MNtex: Isosorbide 5-Mononitrate  diffusion extracellular to periplasm | Isosorbide 5-Mononitrate [extracellular space] <-> Isosorbide 5-Mononitrate [periplasm] | several | - | - | -
KPROFEN_GLCtex: Ketoprofen Glucuronide diffusion extracellular to periplasm | Ketoprofen Glucuronide [extracellular space] <-> Ketoprofen Glucuronide [periplasm] | several | - | - | -
KPROFEN_GLCt2pp: Glucuronate transport in via proton symport Ketoprofen Glucuronide, periplasmatic | H+ [periplasm] + Ketoprofen Glucuronide [periplasm] -> H+ [cytosol] + Ketoprofen Glucuronide [cytosol] | several | - | - | -
KPROFENtepp: beta-glucuronidase reaction product export Ketoprofen (2-(3-Benzoylphenyl)Propionic Acid), periplasmatic | Ketoprofen (2-(3-Benzoylphenyl)Propionic Acid) [cytosol] -> Ketoprofen (2-(3-Benzoylphenyl)Propionic Acid) [periplasm] | several | - | - | -
KPROFENtex: Ketoprofen (2-(3-Benzoylphenyl)Propionic Acid) diffusion extracellular to periplasm | Ketoprofen (2-(3-Benzoylphenyl)Propionic Acid) [extracellular space] <-> Ketoprofen (2-(3-Benzoylphenyl)Propionic Acid) [periplasm] | several | - | - | -
Ktex: potassium diffusion extracellular to periplasm | potassium [extracellular space] <-> potassium [periplasm] | several | - | - | -
Kt1rpp: potassium transport via uniport reversible (facilitated diffusion), periplasmatic | potassium [periplasm] <-> potassium [cytosol] | several | - | - | -
Kt3pp: potassium proton antiporter irreversible, periplasmatic | H+ [periplasm] + potassium [cytosol] -> H+ [cytosol] + potassium [periplasm] | several | - | - | -
LACTLtex: Lactulose diffusion extracellular to periplasm | Lactulose [extracellular space] <-> Lactulose [periplasm] | several | - | - | -
LACTLtpp: Lactulose transport via proton symport, periplasmatic | H+ [periplasm] + Lactulose [periplasm] <-> H+ [cytosol] + Lactulose [cytosol] | several | - | - | -
LAC_Dtex: D-lactate diffusion extracellular to periplasm | D-lactate [extracellular space] <-> D-lactate [periplasm] | several | - | - | -
D_LACt2pp: D-Lactate Transport via Proton Symport, periplasmatic | H+ [periplasm] + D-lactate [periplasm] <-> H+ [cytosol] + D-lactate [cytosol] | several | - | - | -
LAC_Ltex: L-lactate diffusion extracellular to periplasm | L-lactate [extracellular space] <-> L-lactate [periplasm] | several | - | - | -
L_LACt2rpp: L-Lactate Reversible Transport via Proton Symport, periplasmatic | H+ [periplasm] + L-lactate [periplasm] <-> H+ [cytosol] + L-lactate [cytosol] | several | - | - | -
LCTStex: Lactose diffusion extracellular to periplasm | Lactose [extracellular space] <-> Lactose [periplasm] | several | - | - | -
LCTSabcpp: lactose transport via ABC system (import), periplasmatic | ATP [cytosol] + H2O [cytosol] + Lactose [periplasm] -> ADP [cytosol] + H+ [cytosol] + Lactose [cytosol] + phosphate [cytosol] | several | - | - | -
LCTStpp: Lactose transport via proton symport, periplasmatic | H+ [periplasm] + Lactose [periplasm] <-> H+ [cytosol] + Lactose [cytosol] | several | - | - | -
LCYSTtex: L-cysteate(1-) diffusion extracellular to periplasm | L-cysteate(1-) [extracellular space] <-> L-cysteate(1-) [periplasm] | several | - | - | -
LCYSTabcpp: L-cysteate transport via ABC system, periplasmatic | L-cysteate(1-) [periplasm] + ATP [cytosol] + H2O [cytosol] -> L-cysteate(1-) [cytosol] + ADP [cytosol] + H+ [cytosol] + phosphate [cytosol] | several | - | - | -
LEU_Ltex: L-leucine diffusion extracellular to periplasm | L-leucine [extracellular space] <-> L-leucine [periplasm] | several | - | - | -
LEUabcpp: L-leucine transport via ABC system, periplasmatic | ATP [cytosol] + H2O [cytosol] + L-leucine [periplasm] -> ADP [cytosol] + H+ [cytosol] + L-leucine [cytosol] + phosphate [cytosol] | several | - | - | -
LEUt2rpp: L-leucine reversible transport via proton symport, periplasmatic | H+ [periplasm] + L-leucine [periplasm] <-> H+ [cytosol] + L-leucine [cytosol] | several | - | - | -
LEUt4pp: Transport of L-Leucine via Sodium Symport, periplasmatic | L-leucine [periplasm] + Sodium [periplasm] -> L-leucine [cytosol] + Sodium [cytosol] | several | - | - | -
LST4EXPtepp: beta-glucuronidase reaction product export Losartan-E3174/ losartan-M6, periplasmatic | Losartan-E3174/ losartan-M6 [cytosol] -> Losartan-E3174/ losartan-M6 [periplasm] | several | - | - | -
LST4EXPtex: Losartan-E3174/ losartan-M6 diffusion extracellular to periplasm | Losartan-E3174/ losartan-M6 [extracellular space] <-> Losartan-E3174/ losartan-M6 [periplasm] | several | - | - | -
LSTN1GLUCtex: Losartan-N1-glucuronide diffusion extracellular to periplasm | Losartan-N1-glucuronide [extracellular space] <-> Losartan-N1-glucuronide [periplasm] | several | - | - | -
LSTN1GLUCt2pp: Glucuronate transport in via proton symport Losartan-N1-glucuronide, periplasmatic | H+ [periplasm] + Losartan-N1-glucuronide [periplasm] -> H+ [cytosol] + Losartan-N1-glucuronide [cytosol] | several | - | - | -
LSTNM4tex: Losartan-M4 (glucuronide derivative) diffusion extracellular to periplasm | Losartan-M4 (glucuronide derivative) [extracellular space] <-> Losartan-M4 (glucuronide derivative) [periplasm] | several | - | - | -
LSTNM4t2pp: Glucuronate transport in via proton symport Losartan-M4 (glucuronide derivative), periplasmatic | H+ [periplasm] + Losartan-M4 (glucuronide derivative) [periplasm] -> H+ [cytosol] + Losartan-M4 (glucuronide derivative) [cytosol] | several | - | - | -
LSTNM7tex: Losartan-N2-glucuronide / Losartan-M7 diffusion extracellular to periplasm | Losartan-N2-glucuronide / Losartan-M7 [extracellular space] <-> Losartan-N2-glucuronide / Losartan-M7 [periplasm] | several | - | - | -
LSTNM7t2pp: Glucuronate transport in via proton symport Losartan-N2-glucuronide / Losartan-M7, periplasmatic | H+ [periplasm] + Losartan-N2-glucuronide / Losartan-M7 [periplasm] -> H+ [cytosol] + Losartan-N2-glucuronide / Losartan-M7 [cytosol] | several | - | - | -
LSTNtepp: beta-glucuronidase reaction product export Losartan, periplasmatic | Losartan [cytosol] -> Losartan [periplasm] | several | - | - | -
LSTNtex: Losartan diffusion extracellular to periplasm | Losartan [extracellular space] <-> Losartan [periplasm] | several | - | - | -
M01989tex: Glycodeoxycholic Acid diffusion extracellular to periplasm | Glycodeoxycholic Acid [extracellular space] <-> Glycodeoxycholic Acid [periplasm] | several | - | - | -
MALTHXtex: Maltohexaose diffusion extracellular to periplasm | Maltohexaose [extracellular space] <-> Maltohexaose [periplasm] | several | - | - | -
MALTHXabcpp: maltohexaose transport via ABC system, periplasmatic | ATP [cytosol] + H2O [cytosol] + Maltohexaose [periplasm] -> ADP [cytosol] + H+ [cytosol] + Maltohexaose [cytosol] + phosphate [cytosol] | several | - | - | -
MALTTRtex: maltotriose diffusion extracellular to periplasm | maltotriose [extracellular space] <-> maltotriose [periplasm] | several | - | - | -
MALTTRabcpp: Maltotriose transport via ABC system, periplasmatic | ATP [cytosol] + H2O [cytosol] + maltotriose [periplasm] -> ADP [cytosol] + H+ [cytosol] + maltotriose [cytosol] + phosphate [cytosol] | several | 3.6.3 | - | -
MALTtex: Maltose diffusion extracellular to periplasm | Maltose [extracellular space] <-> Maltose [periplasm] | several | - | - | -
MALTabcpp: maltose transport via ABC system, periplasmatic | ATP [cytosol] + H2O [cytosol] + Maltose [periplasm] -> ADP [cytosol] + H+ [cytosol] + Maltose [cytosol] + phosphate [cytosol] | several | 3.6.3.19 | - | -
MALTptspp: maltose transport via PEP:Pyr PTS, periplasmatic | Maltose [periplasm] + Phosphoenolpyruvate [cytosol] -> Maltose 6-phosphate [cytosol] + Pyruvate [cytosol] | several | - | - | -
MAL_Ltex: (S)-malate(2-) diffusion extracellular to periplasm | L-malate [extracellular space] <-> L-malate [periplasm] | several | - | - | -
MALt2_2pp: Malate transport via proton symport (2 H), periplasmatic | 2 H+ [periplasm] + L-malate [periplasm] -> 2 H+ [cytosol] + L-malate [cytosol] | several | - | - | -
MALt2rpp: L-malate reversible transport via proton symport, periplasmatic | H+ [periplasm] + L-malate [periplasm] <-> H+ [cytosol] + L-malate [cytosol] | several | - | - | -
MAN6Ptex: D-Mannose 6-phosphate diffusion extracellular to periplasm | D-Mannose 6-phosphate [extracellular space] <-> D-Mannose 6-phosphate [periplasm] | several | - | - | -
MAN6Pt6_2pp: Mannose-6-phosphate transport via phosphate antiport, periplasmatic | D-Mannose 6-phosphate [periplasm] + 2 phosphate [cytosol] -> D-Mannose 6-phosphate [cytosol] + 2 phosphate [periplasm] | several | - | - | -
MANTRtex: mannotriose (beta-1,4) diffusion extracellular to periplasm | mannotriose (beta-1,4) [extracellular space] <-> mannotriose (beta-1,4) [periplasm] | several | - | - | -
MANTRabcpp: mannotriose transport via ABC transporter, periplasmatic | ATP [cytosol] + H2O [cytosol] + mannotriose (beta-1,4) [periplasm] -> ADP [cytosol] + H+ [cytosol] + mannotriose (beta-1,4) [cytosol] + phosphate [cytosol] | several | - | - | -
MANtex: D-Mannose diffusion extracellular to periplasm | D-Mannose [extracellular space] <-> D-Mannose [periplasm] | several | - | - | -
MANabcpp: mannose transport via ABC transporter, periplasmatic | ATP [cytosol] + H2O [cytosol] + D-Mannose [periplasm] -> ADP [cytosol] + H+ [cytosol] + D-Mannose [cytosol] + phosphate [cytosol] | several | - | - | -
MANptspp: D-mannose transport via PEP:Pyr PTS, periplasmatic | D-Mannose [periplasm] + Phosphoenolpyruvate [cytosol] -> D-Mannose 6-phosphate [cytosol] + Pyruvate [cytosol] | several | - | - | -
MDZGLCtex: Midazolam-Glucuronide diffusion extracellular to periplasm | Midazolam-Glucuronide [extracellular space] <-> Midazolam-Glucuronide [periplasm] | several | - | - | -
MDZGLCt2pp: Glucuronate transport in via proton symport Midazolam-glucuronide, periplasmatic | H+ [periplasm] + Midazolam-Glucuronide [periplasm] -> H+ [cytosol] + Midazolam-Glucuronide [cytosol] | several | - | - | -
MDZ_GLCtex: Midazolam Glucuronide diffusion extracellular to periplasm | Midazolam Glucuronide [extracellular space] <-> Midazolam Glucuronide [periplasm] | several | - | - | -
MDZ_GLCt2pp: Glucuronate transport in via proton symport Midazolam Glucuronide, periplasmatic | H+ [periplasm] + Midazolam Glucuronide [periplasm] -> H+ [cytosol] + Midazolam Glucuronide [cytosol] | several | - | - | -
MDZtepp: beta-glucuronidase reaction product export Midazolam, periplasmatic | Midazolam [cytosol] -> Midazolam [periplasm] | several | - | - | -
MDZtex: Midazolam diffusion extracellular to periplasm | Midazolam [extracellular space] <-> Midazolam [periplasm] | several | - | - | -
MELIBtex: Melibiose diffusion extracellular to periplasm | Melibiose [extracellular space] <-> Melibiose [periplasm] | several | - | - | -
MELIBt2rpp: Melibiose transport in via symport, reversible, periplasmatic | H+ [periplasm] + Melibiose [periplasm] <-> H+ [cytosol] + Melibiose [cytosol] | several | - | - | -
MEOHtex: methanol diffusion extracellular to periplasm | methanol [extracellular space] <-> methanol [periplasm] | several | - | - | -
MEOHt2pp: Methanol Diffusion, periplasmatic | methanol [periplasm] <-> methanol [cytosol] | several | - | - | -
METALAtex: L-methionyl-L-alanine diffusion extracellular to periplasm | L-methionyl-L-alanine [extracellular space] <-> L-methionyl-L-alanine [periplasm] | several | - | - | -
METALAabcpp: L-methionyl-L-alanine transport via ABC system, periplasmatic | ATP [cytosol] + H2O [cytosol] + L-methionyl-L-alanine [periplasm] -> ADP [cytosol] + H+ [cytosol] + L-methionyl-L-alanine [cytosol] + phosphate [cytosol] | several | - | - | -
METSOX_R_Ltex: L-methionine-R-sulfoxide diffusion extracellular to periplasm | L-methionine-R-sulfoxide [extracellular space] <-> L-methionine-R-sulfoxide [periplasm] | several | - | - | -
METSOX2abcpp: L-methionine R-oxide transport via ABC system, periplasmatic | ATP [cytosol] + H2O [cytosol] + L-methionine-R-sulfoxide [periplasm] -> ADP [cytosol] + H+ [cytosol] + L-methionine-R-sulfoxide [cytosol] + phosphate [cytosol] | several | - | - | -
METSOX_S_Ltex: L-Methionine Sulfoxide diffusion extracellular to periplasm | L-Methionine Sulfoxide [extracellular space] <-> L-Methionine Sulfoxide [periplasm] | several | - | - | -
METSOX1abcpp: L-methionine S-oxide transport via ABC system, periplasmatic | ATP [cytosol] + H2O [cytosol] + L-Methionine Sulfoxide [periplasm] -> ADP [cytosol] + H+ [cytosol] + L-Methionine Sulfoxide [cytosol] + phosphate [cytosol] | several | - | - | -
MET_Dtex: D-Methionine diffusion extracellular to periplasm | D-Methionine [extracellular space] <-> D-Methionine [periplasm] | several | - | - | -
METDabcpp: D-methionine transport via ABC system, periplasmatic | ATP [cytosol] + H2O [cytosol] + D-Methionine [periplasm] -> ADP [cytosol] + H+ [cytosol] + D-Methionine [cytosol] + phosphate [cytosol] | several | - | - | -
MET_Ltex: L-methionine diffusion extracellular to periplasm | L-methionine [extracellular space] <-> L-methionine [periplasm] | several | - | - | -
MG2tex: magnesium diffusion extracellular to periplasm | magnesium [extracellular space] <-> magnesium [periplasm] | several | - | - | -
MG2abcpp: magnesium transport via ABC system, periplasmatic | ATP [cytosol] + H2O [cytosol] + magnesium [periplasm] -> ADP [cytosol] + H+ [cytosol] + magnesium [cytosol] + phosphate [cytosol] | several | - | - | -
MGt5pp: magnesium transport in/out via permease (no H+), periplasmatic | magnesium [cytosol] <-> magnesium [periplasm] | several | - | - | -
MISO_GLCtex: Misonidazole Glucuronide diffusion extracellular to periplasm | Misonidazole Glucuronide [extracellular space] <-> Misonidazole Glucuronide [periplasm] | several | - | - | -
MISO_GLCt2pp: Glucuronate transport in via proton symport Misonidazole Glucuronide, periplasmatic | H+ [periplasm] + Misonidazole Glucuronide [periplasm] -> H+ [cytosol] + Misonidazole Glucuronide [cytosol] | several | - | - | -
MISOtepp: beta-glucuronidase reaction product export Misonidazole, periplasmatic | Misonidazole [cytosol] -> Misonidazole [periplasm] | several | - | - | -
MISOtex: Misonidazole diffusion extracellular to periplasm | Misonidazole [extracellular space] <-> Misonidazole [periplasm] | several | - | - | -
MK8tpp: Menaquinone Secretion/ Uptake (Menaquinone 8), periplasmatic | Menaquinone 8 [cytosol] <-> Menaquinone 8 [periplasm] | several | - | - | -
MQN8tex: Menaquinone 8 diffusion extracellular to periplasm | Menaquinone 8 [extracellular space] <-> Menaquinone 8 [periplasm] | several | - | - | -
MN2tex: Mn2+ diffusion extracellular to periplasm | Mn2+ [extracellular space] <-> Mn2+ [periplasm] | several | - | - | -
MNt2pp: manganese transport in via proton symport, periplasmatic | H+ [periplasm] + Mn2+ [periplasm] -> H+ [cytosol] + Mn2+ [cytosol] | several | - | - | -